Plant polysaccharide degradation in Escherichia coli EC1863
Subsystem of AGORA2 Escherichia coli EC1863, a genome-scale metabolic model of Escherichia coli EC1863, version 2.01. It holds 6 reactions and 5 genes.

1. UDP-apiose:apigenin 7-O-beta-D-glucoside 2-O-beta-D-apiofuranosyltransferase (ABGAFT)
   Apigenin 7-O-beta-D-glucoside + UDP-apiose <-> Apigenin 7-O-[beta-D-apiosyl-(1->2)-beta-D-glucoside] + H+ + UDP  (cytosol)
   Genes: ECEC1863_RS23555

2. ATP:L-arabinose 1-phosphotransferase (ARABPT)
   L-arabinose + ATP <-> ADP + beta-L-Arabinose 1-phosphate  (cytosol)
   Genes: WP_000144081.1 or ECEC1863_RS03740

3. a-galactosidase (melibiose) (GALS3), EC 3.2.1.22
   H2O + Melibiose -> D-Galactose + D-glucose  (cytosol)
   Genes: ECEC1863_RS02565

4. a-galactosidase (stachyose) (STYSGH), EC 3.2.1.22
   H2O + Stachyose <-> D-Galactose + Raffinose  (cytosol)
   Genes: ECEC1863_RS02565

5. Raffinose galactohydrolase (RAFGH), EC 3.2.1.22
   H2O + Raffinose -> D-Galactose + Sucrose  (cytosol)
   Genes: ECEC1863_RS02565

6. Vicianin hydrolase (VCNH)
   Benzaldehyde cyanohydrin + Vicianose <-> H2O + (R)-Vicianin  (cytosol)
   Genes: ECEC1863_RS04775

Genes: ECEC1863_RS23555, WP_000144081.1, ECEC1863_RS03740, ECEC1863_RS02565, ECEC1863_RS04775